Threonine and Lysine Metabolism in Escherichia coli str. K-12 substr. MG1655
Subsystem of Ec_iAF1260 (SophiaSantos/biomass_pertubation), a genome-scale metabolic model of Escherichia coli str. K-12 substr. MG1655. It holds 18 reactions and 19 genes.

1. L allo Threonine Aldolase (THRA2i)
   L Allo threonine → Glycine + Acetaldehyde  (cytosol)
   Genes: glyA or ltaE

2. homoserine kinase (HSK), EC 2.7.1.39
   ATP + L Homoserine → ADP + H + O Phospho L homoserine  (cytosol)
   Genes: thrB

3. threonine synthase (THRS), EC 4.2.3.1
   O Phospho L homoserine + H2O → Phosphate + L Threonine  (cytosol)
   Genes: thrC

4. Threonine aldolase (THRAi)
   L Threonine → Glycine + Acetaldehyde  (cytosol)
   Genes: glyA or ltaE

5. aspartate kinase (ASPK), EC 2.7.2.4
   ATP + L Aspartate ⇌ ADP + 4 Phospho L aspartate  (cytosol)
   Genes: (thrA or metL) or lysC

6. aspartate semialdehyde dehydrogenase (ASAD), EC 1.2.1.11
   NADP+ + L Aspartate 4 semialdehyde + Phosphate ⇌ H + 4 Phospho L aspartate + Nicotinamide adenine dinucleotide phosphate reduced  (cytosol)
   Genes: asd

7. phospho L threonine phosphatase periplasmic (PTHRpp), EC 3.1.3
   H2O + L Threonine O 3 phosphate → Phosphate + L Threonine  (periplasm)
   Genes: aphA

8. succinyl diaminopimelate desuccinylase (SDPDS), EC 3.5.1.18
   N Succinyl LL 2 6 diaminoheptanedioate + H2O → LL 2 6 Diaminoheptanedioate + Succinate  (cytosol)
   Genes: dapE

9. diaminopimelate epimerase (DAPE), EC 5.1.1.7
   LL 2 6 Diaminoheptanedioate ⇌ meso 2 6 Diaminoheptanedioate  (cytosol)
   Genes: dapF

10. diaminopimelate decarboxylase (DAPDC), EC 4.1.1.20
   H + meso 2 6 Diaminoheptanedioate → CO2 + L Lysine  (cytosol)
   Genes: lysA

11. lysine decarboxylase (LYSDC), EC 4.1.1.18
   H + L Lysine → CO2 + 1 5 Diaminopentane  (cytosol)
   Genes: ldcC or cadA

12. succinyldiaminopimelate transaminase (SDPTA), EC 2.6.1.17
   N Succinyl LL 2 6 diaminoheptanedioate + 2 Oxoglutarate ⇌ N Succinyl 2 L amino 6 oxoheptanedioate + L Glutamate  (cytosol)
   Genes: argD

13. homoserine dehydrogenase NADPH (HSDy), EC 1.1.1.3
   NADP+ + L Homoserine ⇌ H + L Aspartate 4 semialdehyde + Nicotinamide adenine dinucleotide phosphate reduced  (cytosol)
   Genes: metL or thrA

14. dihydrodipicolinate synthase (DHDPS)
   L Aspartate 4 semialdehyde + Pyruvate → H + 2 3 Dihydrodipicolinate + 2 H2O  (cytosol)
   Genes: dapA

15. dihydrodipicolinate reductase NADPH (DHDPRy), EC 1.3.1.26
   H + 2 3 Dihydrodipicolinate + Nicotinamide adenine dinucleotide phosphate reduced → NADP+ + 2 3 4 5 Tetrahydrodipicolinate  (cytosol)
   Genes: dapB

16. tetrahydrodipicolinate succinylase (THDPS), EC 2.3.1.117
   2 3 4 5 Tetrahydrodipicolinate + Succinyl CoA + H2O → N Succinyl 2 L amino 6 oxoheptanedioate + CoA  (cytosol)
   Genes: dapD

17. L allo threonine dehydrogenase (ATHRDHr), EC 1.1.1.381
   NADP+ + L Allo threonine ⇌ H + Nicotinamide adenine dinucleotide phosphate reduced + L 2 Amino 3 oxobutanoate  (cytosol)
   Genes: ydfG

18. L 2 amino 3 oxobutanoate decarboxylation spontaneous (AOBUTDs), EC 1.1.1.381
   H + L 2 Amino 3 oxobutanoate → CO2 + Aminoacetone  (cytosol)
   Genes: none (spontaneous)